Purine metabolism in Halobacteroides halobius DSM 5150
Subsystem of KBase model GCF_000328625.1, a genome-scale metabolic model of Halobacteroides halobius DSM 5150. It holds 58 reactions and 46 genes.
The model file names no subsystems; reactions are grouped by the subsystem or pathway that their identifiers have in BiGG, VMH, KEGG or MetaCyc, so a group may be only a fragment of its pathway.

1. ATP:AMP phosphotransferase, EC 2.7.4.3
   ATP + AMP + H+ <-> 2 ADP  (cytosol)
   Genes: HALHA_RS01065

2. 1-(5-Phospho-D-ribosyl)-5-amino-4-imidazolecarboxylate carboxy-lyase, EC 4.1.1.21
   H+ + 5'-Phosphoribosyl-4-carboxy-5-aminoimidazole -> CO2 + AIR  (cytosol)
   Genes: (HALHA_RS12680 and HALHA_RS12685) or HALHA_RS12685 or HALHA_RS12680

3. 2-(Formamido)-N1-(5-phosphoribosyl)acetamidine cyclo-ligase (ADP-forming), EC 6.3.3.1
   ATP + 5'-Phosphoribosylformylglycinamidine <-> ADP + Phosphate + H+ + AIR  (cytosol)
   Genes: HALHA_RS12660

4. 2'-Deoxyguanosine 5'-monophosphate phosphohydrolase, EC 3.1.3.5
   H2O + dGMP -> Phosphate + Deoxyguanosine  (cytosol)
   Genes: HALHA_RS05545 and HALHA_RS13045 and HALHA_RS08155

5. Deoxyguanosine:orthophosphate ribosyltransferase, EC 2.4.2.1, 2.4.2.4
   Phosphate + Deoxyguanosine <-> Guanine + deoxyribose-1-phosphate  (cytosol)
   Genes: HALHA_RS01800 and HALHA_RS02865 and HALHA_RS05970

6. guanosine:phosphate alpha-D-ribosyltransferase, EC 2.4.2.1, 2.4.2.15
   Phosphate + Guanosine <-> Guanine + Ribose 1-phosphate  (cytosol)
   Genes: HALHA_RS01800 and HALHA_RS02865 and HALHA_RS05970

7. GMP:diphosphate 5-phospho-alpha-D-ribosyltransferase, EC 2.4.2.22, 2.4.2.7, 2.4.2.8
   PRPP + Guanine -> PPi + H+ + GMP  (cytosol)
   Genes: HALHA_RS00675

8. Guanosine 5'-monophosphate phosphohydrolase, EC 3.1.3.5
   H2O + GMP -> Phosphate + Guanosine  (cytosol)
   Genes: HALHA_RS08155 and HALHA_RS05545 and HALHA_RS13045

9. Guanosine ribohydrolase, EC 3.2.2.1, 3.2.2.8
   H2O + Guanosine <-> D-Ribose + Guanine  (cytosol)
   Genes: HALHA_RS05725

10. Adenosine ribohydrolase, EC 3.2.2.1, 3.2.2.7, 3.2.2.8
   H2O + Adenosine <-> D-Ribose + Adenine  (cytosol)
   Genes: HALHA_RS05725

11. Xanthosine ribohydrolase, EC 3.2.2.1, 3.2.2.8
   H2O + Xanthosine <-> D-Ribose + XAN  (cytosol)
   Genes: HALHA_RS05725

12. Inosine ribohydrolase, EC 3.2.2.1, 3.2.2.2, 3.2.2.8
   H2O + Inosine <-> D-Ribose + HYXN  (cytosol)
   Genes: HALHA_RS05725

13. IMP:diphosphate phospho-D-ribosyltransferase, EC 2.4.2.8
   PRPP + HYXN -> PPi + H+ + IMP  (cytosol)
   Genes: HALHA_RS00675

14. IMP:L-aspartate ligase (GDP-forming), EC 6.3.4.4
   GTP + L-Aspartate + IMP -> Phosphate + GDP + 2 H+ + Adenylosuccinate  (cytosol)
   Genes: HALHA_RS12710

15. N6-(1,2-dicarboxyethyl)AMP AMP-lyase (fumarate-forming), EC 4.3.2.2
   Adenylosuccinate <-> AMP + Fumarate  (cytosol)
   Genes: HALHA_RS12715 and HALHA_RS12675

16. 1-(5'-Phosphoribosyl)-5-amino-4-(N-succinocarboxamide)-imidazole AMP-lyase, EC 4.3.2.2
   SAICAR <-> H+ + Fumarate + AICAR  (cytosol)
   Genes: HALHA_RS12715 and HALHA_RS12675

17. 10-Formyltetrahydrofolate:5'-phosphoribosyl-5-amino-4-imidazolecarboxamide formyltransferase, EC 2.1.2.3
   10-Formyltetrahydrofolate + AICAR <-> Tetrahydrofolate + FAICAR  (cytosol)
   Genes: HALHA_RS12650

18. 10-Formyltetrahydrofolate:5'-phosphoribosylglycinamide formyltransferase, EC 2.1.2.2
   10-Formyltetrahydrofolate + GAR <-> H+ + Tetrahydrofolate + N-Formyl-GAR  (cytosol)
   Genes: HALHA_RS12655

19. 5'-Phosphoribosylformylglycinamide:L-glutamine amido-ligase (ADP-forming), EC 6.3.5.3
   H2O + ATP + L-Glutamine + N-Formyl-GAR -> ADP + Phosphate + L-Glutamate + H+ + 5'-Phosphoribosylformylglycinamidine  (cytosol)
   Genes: HALHA_RS12630

20. IMP 1,2-hydrolase (decyclizing), EC 2.1.2.3, 3.5.4.10
   H2O + IMP <-> FAICAR  (cytosol)
   Genes: HALHA_RS12650

21. Inosine 5'-monophosphate phosphohydrolase, EC 3.1.3.5, 3.1.3.99
   H2O + IMP -> Phosphate + Inosine  (cytosol)
   Genes: HALHA_RS05545 and HALHA_RS13045 and HALHA_RS08155

22. inosine:phosphate alpha-D-ribosyltransferase, EC 2.4.2.1, 2.4.2.15
   Phosphate + Inosine <-> HYXN + Ribose 1-phosphate  (cytosol)
   Genes: HALHA_RS01800 and HALHA_RS02865 and HALHA_RS05970

23. hypoxanthine:NAD+ oxidoreductase, EC 1.17.1.4
   H2O + NAD + HYXN <-> NADH + H+ + XAN  (cytosol)
   Genes: (HALHA_RS05165 and HALHA_RS05125 and HALHA_RS05160) or (HALHA_RS05130 and HALHA_RS05150) or (HALHA_RS05155 and HALHA_RS05135)

24. xanthine:NAD+ oxidoreductase, EC 1.1.1.204, 1.17.1.4
   H2O + NAD + XAN -> NADH + H+ + Urate  (cytosol)
   Genes: HALHA_RS05165 and HALHA_RS05125 and HALHA_RS05155 and HALHA_RS05130 and HALHA_RS05150 and HALHA_RS05135 and HALHA_RS05160

25. XMP:pyrophosphate phosphoribosyltransferase, EC 2.4.2.22, 2.4.2.8
   PRPP + XAN -> PPi + H+ + XMP  (cytosol)
   Genes: HALHA_RS00675

26. Xanthosine-5'-phosphate:L-glutamine amido-ligase (AMP-forming), EC 6.3.5.2
   H2O + ATP + L-Glutamine + XMP -> PPi + AMP + L-Glutamate + 3 H+ + GMP  (cytosol)
   Genes: HALHA_RS01560

27. ATP:GMP phosphotransferase, EC 2.7.4.8
   ATP + H+ + GMP <-> ADP + GDP  (cytosol)
   Genes: HALHA_RS04215

28. Xanthosine 5'-phosphate phosphohydrolase, EC 3.1.3.5
   H2O + XMP -> Phosphate + Xanthosine  (cytosol)
   Genes: HALHA_RS08155 and HALHA_RS05545 and HALHA_RS13045

29. Xanthosine:orthophosphate ribosyltransferase, EC 2.4.2.-, 2.4.2.1
   Phosphate + Xanthosine <-> XAN + Ribose 1-phosphate  (cytosol)
   Genes: HALHA_RS01800 and HALHA_RS02865 and HALHA_RS05970

30. Adenosine:phosphate alpha-D-ribosyltransferase, EC 2.4.2.1
   Phosphate + Adenosine <-> Adenine + Ribose 1-phosphate  (cytosol)
   Genes: HALHA_RS01800 and HALHA_RS02865 and HALHA_RS05970

31. Adenine aminohydrolase, EC 3.5.4.2
   H2O + H+ + Adenine -> NH3 + HYXN  (cytosol)
   Genes: HALHA_RS05175

32. Deoxyinosine:orthophosphate ribosyltransferase, EC 2.4.2.1, 2.4.2.4
   Phosphate + Deoxyinosine <-> HYXN + deoxyribose-1-phosphate  (cytosol)
   Genes: HALHA_RS01800 and HALHA_RS02865 and HALHA_RS05970

33. Deoxyadenosine:orthophosphate ribosyltransferase, EC 2.4.2.1
   Phosphate + Deoxyadenosine <-> Adenine + deoxyribose-1-phosphate  (cytosol)
   Genes: HALHA_RS01800 and HALHA_RS02865 and HALHA_RS05970

34. AMP:diphosphate phospho-D-ribosyltransferase, EC 2.4.2.7, 2.4.2.8
   PRPP + Adenine -> PPi + AMP + H+  (cytosol)
   Genes: HALHA_RS09060

35. IMP:NAD+ oxidoreductase, EC 1.1.1.205
   H2O + NAD + IMP <-> NADH + H+ + XMP  (cytosol)
   Genes: HALHA_RS00290

36. Guanine aminohydrolase, EC 3.5.4.3
   H2O + H+ + Guanine -> NH3 + XAN  (cytosol)
   Genes: HALHA_RS05145 and HALHA_RS05140

37. rxn04457
   5-Hydroxy-2-oxo-4-ureido-2,5-dihydro-1H-imidazole-5-carboxylate -> CO2 + (R)-Allantoin  (cytosol)

38. 5-phosphoribosylamine:diphosphate phospho-alpha-D-ribosyltransferase (glutamate-amidating), EC 2.4.2.14
   H2O + L-Glutamine + PRPP -> PPi + L-Glutamate + H+ + 5-Phosphoribosylamine  (cytosol)
   Genes: HALHA_RS12665

39. 5-Phospho-D-ribosylamine:glycine ligase (ADP-forming), EC 6.3.4.13
   ATP + Glycine + 5-Phosphoribosylamine -> ADP + Phosphate + H+ + GAR  (cytosol)
   Genes: HALHA_RS12690

40. ATP:GDP phosphotransferase, EC 2.7.4.6
   ATP + GDP <-> ADP + GTP  (cytosol)
   Genes: HALHA_RS05895

41. Adenosine 5'-monophosphate phosphohydrolase, EC 3.1.3.5
   H2O + AMP -> Phosphate + Adenosine  (cytosol)
   Genes: HALHA_RS08155 and HALHA_RS05545 and HALHA_RS13045

42. ATP:(d)GMP phosphotransferase, EC 2.7.4.12, 2.7.4.8
   ATP + H+ + dGMP <-> ADP + dGDP  (cytosol)
   Genes: HALHA_RS04215

43. ATP:dGDP phosphotransferase, EC 2.7.4.6
   ATP + dGDP <-> ADP + dGTP  (cytosol)
   Genes: HALHA_RS05895

44. 1-(5-Phosphoribosyl)-5-amino-4-carboxyimidazole:L-aspartate ligase (ADP-forming), EC 6.3.2.6
   ATP + L-Aspartate + 5'-Phosphoribosyl-4-carboxy-5-aminoimidazole -> ADP + Phosphate + H+ + SAICAR  (cytosol)
   Genes: HALHA_RS12670

45. ATP:IDP phosphotransferase, EC 2.7.4.6
   ATP + IDP <-> ADP + ITP  (cytosol)
   Genes: HALHA_RS05895

46. ADPribose ribophosphohydrolase, EC 3.6.1.-, 3.6.1.13, 3.6.1.21
   H2O + ADPribose -> AMP + 2 H+ + ribose-5-phosphate  (cytosol)
   Genes: HALHA_RS04550 and HALHA_RS02845

47. ATP:sulfate adenylyltransferase, EC 2.7.7.4
   ATP + Sulfate <-> PPi + APS  (cytosol)
   Genes: HALHA_RS11445 or HALHA_RS11625 or HALHA_RS11600

48. ATP:adenylylsulfate 3'-phosphotransferase, EC 2.7.1.25
   ATP + APS <-> ADP + 3-phosphoadenylylsulfate + H+  (cytosol)
   Genes: HALHA_RS11595 and HALHA_RS11600

49. ATP:GTP 3'-diphosphotransferase, EC 2.7.6.5
   ATP + GTP <-> AMP + 2 H+ + Guanosine 5'-triphosphate,3'-diphosphate  (cytosol)
   Genes: HALHA_RS09055

50. ATP diphosphate-lyase (cyclizing; 3',5'-cyclic-AMP-forming), EC 4.6.1.1
   ATP -> PPi + H+ + cAMP  (cytosol)
   Genes: (HALHA_RS06575 and HALHA_RS04555) or (HALHA_RS06575 and HALHA_RS04555)

51. ATP:dAMP phosphotransferase, EC 2.7.4.11, 2.7.4.3
   ATP + H+ + dAMP <-> ADP + dADP  (cytosol)
   Genes: HALHA_RS01065

52. ATP:dADP phosphotransferase, EC 2.7.4.6
   ATP + dADP <-> ADP + dATP  (cytosol)
   Genes: HALHA_RS05895

53. 2',3'-Cyclic AMP 3'-nucleotidohydrolase, EC 3.1.4.16
   H2O + 2',3'-Cyclic AMP -> H+ + 3'-AMP  (cytosol)
   Genes: HALHA_RS08155

54. 2',3'-Cyclic GMP 3'-nucleotidohydrolase, EC 3.1.4.16
   H2O + 2',3'-Cyclic GMP -> H+ + Gp  (cytosol)
   Genes: HALHA_RS08155

55. 2'-Deoxyadenosine 5'-monophosphate phosphohydrolase, EC 3.1.3.5
   H2O + dAMP -> Phosphate + Deoxyadenosine  (cytosol)
   Genes: HALHA_RS05545 and HALHA_RS13045 and HALHA_RS08155

56. ATP:carbamate phosphotransferase, EC 2.7.2.2
   ATP + CO2 + NH3 <-> ADP + 2 H+ + Carbamoylphosphate  (cytosol)
   Genes: HALHA_RS05235

57. 2'-Deoxyadenosine 5'-triphosphate:oxydized-thioredoxin 2'-oxidoreductase, EC 1.17.4.2
   ATP + trdrd -> H2O + dATP + trdox  (cytosol)

58. 2'-Deoxyguanosine 5'-triphosphate:oxydized-thioredoxin 2'-oxidoreductase, EC 1.17.4.2
   GTP + trdrd -> H2O + dGTP + trdox  (cytosol)